Butanoate metabolism in Dialister succinatiphilus YIT 11850
Subsystem of 742743.3 (emmamglass/ProbioticsAndWomensHealth), a genome-scale metabolic model of Dialister succinatiphilus YIT 11850. It holds 3 reactions and 2 genes.
The model file names no subsystems; reactions are grouped by the subsystem or pathway that their identifiers have in BiGG, VMH, KEGG or MetaCyc, so a group may be only a fragment of its pathway.
Gene identifiers with a prefix, such as awo:Awo_c20170, appear to be sequence matches in KEGG and can belong to other species.

1. (S)-2-Hydroxy-2-Methyl-3-Oxobutanoate Carboxy-Lyase, EC 4.1.1.5
   H+ + (2S)-2-hydroxy-2-methyl-3-oxobutanoate → (-)-acetoin + CO2  (cytosol)
   Genes: awo:Awo_c20170

2. rxn02527, EC 1.1.1.-
   Butanal + NADH + H+ ⇌ n-Butanol + NAD  (cytosol)
   Genes: psub:Pelsub_P2959

3. ENZRXN-201-RXN, EC 1.1.1.-
   NADPH + H+ + Butanal ⇌ NADP + n-Butanol  (cytosol)
   Genes: psub:Pelsub_P2959